Glutathione metabolism in Salmonella enterica subsp enterica serovar Typhimurium str D23580
Subsystem of AGORA2 Salmonella enterica subsp enterica serovar Typhimurium str D23580, a genome-scale metabolic model of Salmonella enterica subsp enterica serovar Typhimurium str D23580, version 2.01. It holds 13 reactions and 23 genes.

- L-cysteinylglycine + Water -> L-cysteine + Glycine in the cytosol. Alanyl Aminopeptidase (Cys-Gly) (EC 3.4.11.1, 3.4.11.2, 3.4.11.23, 3.4.13.-, 3.4.13.18), encoded by (WP_001018214.1 or STMMW_RS01090) or STMMW_RS22990 or STMMW_RS05490 or STMMW_RS01625 or STMMW_RS04580 or (WP_000133541.1 or STMMW_RS13200) or (STMMW_RS04580 or STMMW_RS23175).
- ATP + L-cysteine + L-glutamate -> ADP + gamma-L-Glutamyl-L-cysteine + proton + hydrogenphosphate in the cytosol. Gamma-Glutamylcysteine Synthetase (EC 6.3.2.2), encoded by WP_000611821.1 or STMMW_RS14420.
- ATP + gamma-L-Glutamyl-L-cysteine + Glycine -> ADP + Reduced glutathione + proton + hydrogenphosphate in the cytosol. Glutathione Synthetase (EC 6.3.2.3), encoded by WP_000593248.1 or STMMW_RS15835.
- 15(S)-HPETE(1-) + 2 Reduced glutathione <-> Oxidized glutathione + Water + (15S)-15-Hydroxy-5,8,11-cis-13-trans-eicosatetraenoate in the cytosol. Glutathione: 15-HPETE oxidoreductase, encoded by STMMW_RS06955 or WP_001181565.1.
- 2 Reduced glutathione + Nicotinamide adenine dinucleotide phosphate <-> Oxidized glutathione + proton + Nicotinamide adenine dinucleotide phosphate - reduced in the cytosol. glutathione disulfide reductase (EC 1.8.1.7), encoded by STMMW_RS18565.
- 2 Reduced glutathione + Hydrogen peroxide -> Oxidized glutathione + 2 Water in the cytosol. Glutathione Peroxidase (EC 1.11.1.9), encoded by (WP_001181565.1 or STMMW_RS06955) or (STMMW_RS06955 or WP_001181565.1).
- (gamma-Glutamylcysteine)n-glycine + Reduced glutathione <-> [Glu(-Cys)]n+1-Gly + Glycine in the cytosol. Glutathione:poly(4-glutamyl-cysteinyl)glycine 4-glutamylcysteinyltransferase, encoded by WP_000805096.1.
- gamma-L-Glutamyl-L-cysteine -> 5-oxoprolinate + L-cysteine in the cytosol. (5-L-Glutamyl)-L-Amino-Acid 5-Glutamyltransferase (Cyclizing) (EC 2.3.2.4), encoded by WP_001219167.1.
- 5-oxoprolinate + ATP + 2 Water -> ADP + L-glutamate + proton + hydrogenphosphate in the cytosol. 5-Oxoproline Amidohydrolase (ATP-Hydrolysing) (Ir) (EC 3.5.2.9), encoded by STMMW_RS15750 or WP_000105550.1.
- L-3-Cyanoalanine + L-glutamate + proton <-> gamma-Glutamyl-beta-cyanoalanine + Water in the cytosol. (5-Glutamyl)-peptide:amino-acid 5-glutamyltransferase (EC 2.3.2.2), encoded by STMMW_RS18335.
- L-3-Cyanoalanine + L-glutamate + 2 proton -> gamma-Glutamyl-3-aminopropiononitrile + Carbon dioxide + Water in the cytosol. (5-Glutamyl)-peptide:amino-acid 5-glutamyltransferase (EC 2.3.2.2), encoded by STMMW_RS18335.
- L-cysteinylglycine + L-glutamate -> Reduced glutathione + Water in the cytosol. Gamma-glutamyltransferase (EC 2.3.2.2), encoded by STMMW_RS18335.
- N1,N8-Bis(glutathionyl)spermidine + Hydroperoxide <-> Water + ROH + Trypanothione disulfide in the cytosol. trypanothione:hydroperoxide oxidoreductase, encoded by WP_000152297.1 or WP_001068686.1.

Genes: STMMW_RS18335, WP_001018214.1, STMMW_RS01090, STMMW_RS22990, STMMW_RS05490, STMMW_RS01625, STMMW_RS04580, WP_000133541.1, STMMW_RS13200, STMMW_RS23175, WP_000611821.1, STMMW_RS14420, STMMW_RS06955, WP_001181565.1, STMMW_RS18565, WP_000593248.1, STMMW_RS15835, STMMW_RS15750, WP_000105550.1, WP_000805096.1, WP_000152297.1, WP_001068686.1, WP_001219167.1